output_orthofinder_from_sf301 (PaulineGHG/aucomana): 5-aminoimidazole ribonucleotide biosynthesis I
Organism: an organism or community that the file does not name
5 reactions and 5 genes.

- glycine + 5-phospho-β-D-ribosylamine + ATP → H+ + ADP + phosphate + N1-(5-phospho-β-D-ribosyl)glycinamide in the cytosol. phosphoribosylglycinamide synthetase, GAR synthetase, encoded by EcHS_A4239.
- an N10-formyltetrahydrofolate + N1-(5-phospho-β-D-ribosyl)glycinamide ⇌ a tetrahydrofolate + N2-formyl-N1-(5-phospho-β-D-ribosyl)glycinamide + H+ in the cytosol. phosphoribosylglycinamide formyltransferase 1, encoded by EcHS_A2635.
- ATP + L-glutamine + N2-formyl-N1-(5-phospho-β-D-ribosyl)glycinamide + H2O → H+ + L-glutamate + ADP + phosphate + 2-(formamido)-N1-(5-phospho-β-D-ribosyl)acetamidine in the cytosol. phosphoribosylformyl-glycineamide synthetase, FGAM synthetase, encoded by EcHS_A2710.
- ATP + 2-(formamido)-N1-(5-phospho-β-D-ribosyl)acetamidine → H+ + ADP + phosphate + 5-amino-1-(5-phospho-β-D-ribosyl)imidazole in the cytosol. phosphoribosylaminoimidazole synthetase, AIR synthetase, encoded by EcHS_A2634.
- 5-phospho-β-D-ribosylamine + L-glutamate + diphosphate ⇌ 5-phospho-α-D-ribose 1-diphosphate + L-glutamine + H2O in the cytosol. amidophosphoribosyltransferase, PRPP amidotransferase, encoded by EcHS_A2463.